tetrahydrofolate biosynthesis in an organism or community that the file does not name
Subsystem of C_scindens_ATCC35704 (cumbof/muODE), a genome-scale metabolic model of an organism or community that the file does not name. It holds 10 reactions and 4 genes.

- ATP + L-Glutamate + 10-Formyltetrahydrofolate => Phosphate + H+ + ADP + 10-Formyl-THF-L-glutamate in the cytosol. 10-Formyltetrahydrofolate:L-glutamate ligase (ADP-forming) (EC 6.3.2.12), encoded by CP036170_1_3339 or CP036170_1_560. MetaNetX MNXR107108.
- ABEE + 6-hydroxymethyl dihydropterin => H2O + Dihydropteroate in the cytosol. 2-amino-4-hydroxy-6-hydroxymethyl-7,8-dihydropteridine:4-aminobenzoate 2-amino-4-hydroxydihydropteridine-6-methenyltransferase (EC 2.5.1.15), encoded by CP036170_1_3342. MetaNetX MNXR107926.
- ATP + L-Glutamate + Dihydropteroate => Phosphate + H+ + ADP + Dihydrofolate in the cytosol. 7,8-dihydropteroate:L-glutamate ligase (ADP-forming) (EC 6.3.2.12), encoded by CP036170_1_3339 or CP036170_1_560. MetaNetX MNXR97403.
- NAD + Tetrahydrofolate <=> H+ + NADH + Dihydrofolate in the cytosol. 5,6,7,8-Tetrahydrofolate:NAD+ oxidoreductase (EC 1.5.1.3), encoded by CP036170_1_3331. KEGG R00936; MetaNetX MNXR97402.
- NADP + Tetrahydrofolate <=> H+ + NADPH + Dihydrofolate in the cytosol. 5,6,7,8-Tetrahydrofolate:NADP+ oxidoreductase (EC 1.5.1.3), encoded by CP036170_1_3331. KEGG R00939; MetaNetX MNXR97401.
- NAD + Dihydrofolate <=> H+ + NADH + Folate in the cytosol. Dihydrofolate:NAD+ oxidoreductase (EC 1.5.1.3), encoded by CP036170_1_3331. KEGG R02235; MetaNetX MNXR97399.
- H+ + NADPH + Folate => NADP + Dihydrofolate in the cytosol. Dihydrofolate:NADP+ oxidoreductase (EC 1.5.1.3), encoded by CP036170_1_3331. KEGG R02236; MetaNetX MNXR97400.
- 2 H+ + 2 NADPH + Folate => 2 NADP + Tetrahydrofolate in the cytosol. 5,6,7,8-tetrahydrofolate:NADP+ oxidoreductase (EC 1.5.1.3), encoded by CP036170_1_3331. KEGG R00940; MetaNetX MNXR104810.
- 2 H+ + 2 NADH + Folate => 2 NAD + Tetrahydrofolate in the cytosol. 5,6,7,8-Tetrahydrofolate:NAD+ oxidoreductase (EC 1.5.1.3), encoded by CP036170_1_3331. KEGG R00937; MetaNetX MNXR104809.
- ABEE + 2-Amino-4-hydroxy-6-hydroxymethyl-7-8-dihydropteridinediphosphate => PPi + H+ + Dihydropteroate in the cytosol. 2-amino-4-hydroxy-6-hydroxymethyl-7,8-dihydropteridine-diphosphate:4-aminobenzoate 2-amino-4-hydroxydihydropteridine-6-methenyltransferase (EC 2.5.1.15), encoded by CP036170_1_3342. MetaNetX MNXR97439.